Pathway: Teichoic acid biosynthesis - Methanobacterium sp. ERen5
KEGG pathway meer00552
Organism: Methanobacterium sp. ERen5 (Prokaryotes > Archaea > Methanobacteriota > Methanobacterium)
Projected from a reference pathway through KEGG orthologs, so not all of it need apply to this organism.
Class: Metabolism > Glycan biosynthesis and metabolism

Teichoic acids (TAs) are a class of cell surface glycopolymers found in the cell wall of Gram-positive bacteria. They are anionic polymers consisting of glycerol phosphate (GroP) or ribitol phosphate (RboP) repeat units linked by phosphodiester bonds. There are two types of teichoic acids: wall teichoic acid (WTA), which is attached to peptidoglycan by a disaccharide linkage unit, and lipoteichoic acid (LTA), which is attached to the plasma membrane by the Glc-DAG anchor. The repat units of both WTA and LTA may further be modified by glycosyl residues and/or D-alanine esters, generating structural variations.

Reactions
di-trans,poly-cis-Undecaprenyl diphosphate => di-trans,poly-cis-Undecaprenyl phosphate. di-trans,poly-cis-Undecaprenyl diphosphate + H2O <=> di-trans,poly-cis-Undecaprenyl phosphate + Orthophosphate (R05627, EC 3.6.1.27). Catalysed by undecaprenyl-diphosphatase: NKF70_02085, uppP (NKF70_06555).
